# D-Amino acid metabolism - Francisella tularensis subsp. holarctica PHIT-FT049
KEGG pathway fto00470
Organism: Francisella tularensis subsp. holarctica PHIT-FT049 (Prokaryotes > Bacteria > other Gammaproteobacteria > Francisella)
Derived from the reference map by orthology, which does not show that the pathway is active here.
Class: Metabolism > Metabolism of other amino acids

Reactions
- L-Alanine <=> D-Alanine (R00401, EC 5.1.1.1). Catalysed by alanine racemase: alr (X557_06910).
- D-Alanine => D-Alanyl-D-alanine. ATP + 2 D-Alanine <=> ADP + Orthophosphate + D-Alanyl-D-alanine (R01150, EC 6.3.2.4). Catalysed by D-alanine-D-alanine ligase: X557_09780.
- D-Glutamine => D-Glutamate. D-Glutamine + H2O <=> D-Glutamate + Ammonia (R01579, EC 3.5.1.2). Catalysed by glutaminase: X557_09730.
- D-Glutamate => UDP-N-acetylmuramoyl-L-alanyl-D-glutamate. ATP + UDP-N-acetylmuramoyl-L-alanine + D-Glutamate <=> ADP + Orthophosphate + UDP-N-acetylmuramoyl-L-alanyl-D-glutamate (R02783, EC 6.3.2.9). Catalysed by UDP-N-acetylmuramoylalanine--D-glutamate ligase: X557_08305.
- L-Glutamate <=> D-Glutamate (R00260, EC 5.1.1.3). Catalysed by glutamate racemase: X557_04010.
- meso-2,6-Diaminoheptanedioate => L-Lysine. meso-2,6-Diaminoheptanedioate <=> L-Lysine + CO2 (R00451, EC 4.1.1.20). Catalysed by diaminopimelate decarboxylase: X557_01445, X557_09465.
